# Porphyrin metabolism - Chlamydia trachomatis A/HAR-13
KEGG pathway cta00860
Organism: Chlamydia trachomatis A/HAR-13 (Prokaryotes > Bacteria > Chlamydiota > Chlamydia)
The steps and any description are KEGG's general ones. This genome's genes are matched to them by orthology.
Class: Metabolism > Metabolism of cofactors and vitamins

Heme biosynthesis, plants and bacteria, glutamate => heme (module M00121, complete in this genome)
Step 1: L-Glutamate => L-Glutamyl-tRNA(Glu). tRNA(Glu) + L-Glutamate + ATP <=> L-Glutamyl-tRNA(Glu) + Diphosphate + AMP (R05578, EC 6.1.1.17). Catalysed by glutamyl-tRNA synthetase: gltX (CTA_0486).
Step 2: L-Glutamyl-tRNA(Glu) => (S)-4-Amino-5-oxopentanoate. L-Glutamyl-tRNA(Glu) + NADPH + H+ <=> (S)-4-Amino-5-oxopentanoate + tRNA(Glu) + NADP+ (R04109, EC 1.2.1.70). Catalysed by glutamyl-tRNA reductase: hemA (CTA_0719).
Step 3: (S)-4-Amino-5-oxopentanoate => 5-Aminolevulinate. 5-Aminolevulinate <=> (S)-4-Amino-5-oxopentanoate (R02272, EC 5.4.3.8). Catalysed by glutamate-1-semialdehyde 2,1-aminomutase: hemL (CTA_0230).
Step 4: 5-Aminolevulinate => Porphobilinogen. 2 5-Aminolevulinate <=> Porphobilinogen + 2 H2O (R00036, EC 4.2.1.24). Catalysed by porphobilinogen synthase: hemB (CTA_0687).
Step 5: Porphobilinogen => Hydroxymethylbilane. 4 Porphobilinogen + H2O <=> Hydroxymethylbilane + 4 Ammonia (R00084, EC 2.5.1.61). Catalysed by hydroxymethylbilane synthase: hemC (CTA_0321).
Step 6: Hydroxymethylbilane => Uroporphyrinogen III. Hydroxymethylbilane <=> Uroporphyrinogen III + H2O (R03165, EC 4.2.1.75). Catalysed by uroporphyrinogen-III synthase: CTA_0473.
Step 7: Uroporphyrinogen III => Coproporphyrinogen III. Uroporphyrinogen III <=> Coproporphyrinogen III + 4 CO2 (R03197, EC 4.1.1.37). Catalysed by uroporphyrinogen decarboxylase: hemE (CTA_0813).
Step 8: Coproporphyrinogen III => Protoporphyrinogen IX. Coproporphyrinogen III + 2 S-Adenosyl-L-methionine <=> Protoporphyrinogen IX + 2 CO2 + 2 L-Methionine + 2 5'-Deoxyadenosine (R06895, EC 1.3.98.3). Catalysed by oxygen-independent coproporphyrinogen III oxidase: hemN_2 (CTA_0812).
Step 9: Protoporphyrinogen IX => Protoporphyrin. Protoporphyrinogen IX + 3 Oxygen <=> Protoporphyrin + 3 Hydrogen peroxide (R03222, EC 1.3.3.4). Catalysed by protoporphyrinogen/coproporphyrinogen III oxidase: hemG (CTA_0811).
Step 10: Protoporphyrin => Heme. Protoporphyrin + Fe2+ <=> Heme + 2 H+ (R00310, EC 4.98.1.1). Catalysed by protoporphyrin/coproporphyrin ferrochelatase: hemZ (CTA_0532).

Heme biosynthesis, bacteria, glutamyl-tRNA => coproporphyrin III => heme (module M00926, partly present)
Step 1: L-Glutamyl-tRNA(Glu) => (S)-4-Amino-5-oxopentanoate. Reaction R04109 (hemA), as in step 2 of module M00121.
Step 2: (S)-4-Amino-5-oxopentanoate => 5-Aminolevulinate. Reaction R02272 (hemL), as in step 3 of module M00121.
Step 3: 5-Aminolevulinate => Porphobilinogen. Reaction R00036 (hemB), as in step 4 of module M00121.
Step 4: Porphobilinogen => Hydroxymethylbilane. Reaction R00084 (hemC), as in step 5 of module M00121.
Step 5: Hydroxymethylbilane => Uroporphyrinogen III. Reaction R03165 (CTA_0473), as in step 6 of module M00121.
Step 6: Uroporphyrinogen III => Coproporphyrinogen III. Reaction R03197 (hemE), as in step 7 of module M00121.
Step 7: Coproporphyrinogen III => Coproporphyrin III. Coproporphyrinogen III + 3 Oxygen <=> Coproporphyrin III + 3 Hydrogen peroxide (R04178, EC 1.3.3.15). Catalysed by protoporphyrinogen/coproporphyrinogen III oxidase: hemG.
Step 8: Coproporphyrin III => Fe-coproporphyrin III. Fe-coproporphyrin III + 2 H+ <=> Coproporphyrin III + Fe2+ (R11329, EC 4.99.1.9). Catalysed by protoporphyrin/coproporphyrin ferrochelatase: hemZ.
Step 9: Fe-coproporphyrin III => Heme. Reaction R11522. No gene is listed for this step.

Further reactions
- Uroporphyrinogen I => Coproporphyrinogen I. Uroporphyrinogen I <=> Coproporphyrinogen I + 4 CO2 (R04972, EC 4.1.1.37). Catalysed by uroporphyrinogen decarboxylase: hemE.

Modules complete in this genome
- Heme biosynthesis, plants and bacteria, glutamate => heme (M00121)
